One subsystem of C_beijerinckii_791 (DriesClose/Validation-PaRMMoSaHN), a genome-scale metabolic model of an organism or community that the file does not name: 11 reactions and 12 genes.

reaction | equation | compartment | EC | gene rule | PMID
5,6-Dihydrouracil:NADP+ oxidoreductase | NADP + Hydrouracil ⇌ H+ + NADPH + Uracil | cytosol | 1.3.1.2 | (HFBJIN_03580 or HFBJIN_07940 or HFBJIN_11375) and (HFBJIN_09455 or HFBJIN_10270 or HFBJIN_19340) and HFBJIN_10060 | -
5,6-Dihydrothymine:NADP+ oxidoreductase | NADP + Dihydrothymine ⇌ H+ + NADPH + Thymine | cytosol | 1.3.1.2 | (HFBJIN_03580 or HFBJIN_07940 or HFBJIN_11375) and (HFBJIN_09455 or HFBJIN_10270 or HFBJIN_19340) and HFBJIN_10060 | -
5,6-Dihydrouracil amidohydrolase | H2O + Hydrouracil → H+ + 3-Ureidopropanoate | cytosol | 3.5.2.2 | HFBJIN_10055 or HFBJIN_10255 | -
N-Carbamoyl-beta-alanine amidohydrolase | H2O + 2 H+ + 3-Ureidopropanoate → CO2 + NH3 + beta-Alanine | cytosol | 3.5.1.6 | HFBJIN_09925 or HFBJIN_10065 or HFBJIN_22375 | -
5,6-Dihydrothymine amidohydrolase | H2O + Dihydrothymine ⇌ H+ + 3-Ureidoisobutyrate | cytosol | 3.5.2.2 | HFBJIN_10055 or HFBJIN_10255 | -
3-Ureidoisobutyrate amidohydrolase | H2O + 2 H+ + 3-Ureidoisobutyrate → CO2 + NH3 + 3-Aminoisobutanoate | cytosol | 3.5.1.6 | HFBJIN_09925 or HFBJIN_10065 or HFBJIN_22375 | -
3-Ureidoisobutyrate amidohydrolase | H2O + 2 H+ + 3-Ureidoisobutyrate → CO2 + NH3 + D-3-Amino-isobutanoate | cytosol | 3.5.1.6 | HFBJIN_09925 or HFBJIN_10065 or HFBJIN_22375 | -
3-Ureidoisobutyrate amidohydrolase | H2O + 2 H+ + 3-Ureidoisobutyrate → CO2 + NH3 + L-3-Amino-isobutyrate | cytosol | 3.5.1.6 | HFBJIN_09925 or HFBJIN_10065 or HFBJIN_22375 | -
5,6-dihydro-5-fluorouracil:NADP+ 5-oxidoreductase | H+ + NADPH + 5-FU ⇌ NADP + 5-Fluorodihydrouracil | cytosol | 1.3.1.2 | (HFBJIN_03580 or HFBJIN_07940 or HFBJIN_11375) and (HFBJIN_09455 or HFBJIN_10270 or HFBJIN_19340) and HFBJIN_10060 | -
5,6-dihydro-5-fluorouracil amidohydrolase | H2O + 5-Fluorodihydrouracil ⇌ H+ + 2-Fluoro-3-ureidopropionic acid | cytosol | 3.5.2.2 | HFBJIN_10055 or HFBJIN_10255 | -
alpha-fluoro-beta-ureidopropionic acid amidohydrolase | H2O + 2 H+ + 2-Fluoro-3-ureidopropionic acid → CO2 + NH3 + alpha-Fluoro-beta-alanine | cytosol | 3.5.1.6 | HFBJIN_09925 or HFBJIN_10065 or HFBJIN_22375 | -

Subsystem: thymine degradation